EMBL GEMs Mycoplasma verecundum ATCC 27862: Sterol Biosynthesis
Organism: Mycoplasma verecundum ATCC 27862
3 reactions.
The model file names no subsystems; reactions are grouped by the subsystem or pathway that their identifiers have in BiGG, VMH, KEGG or MetaCyc, so a group may be only a fragment of its pathway.

reaction | equation | compartment | EC | gene rule | PMID
MEVK1: Mevalonate kinase  atp | ATP + R Mevalonate -> ADP + H+ + R 5 Phosphomevalonate | cytosol | 2.7.1.36 | - | -
PMEVK: Phosphomevalonate kinase | ATP + R 5 Phosphomevalonate -> ADP + R 5 Diphosphomevalonate | cytosol | 2.7.4.2 | - | -
DPMVD: Diphosphomevalonate decarboxylase | ATP + R 5 Diphosphomevalonate -> ADP + CO2 + Isopentenyl diphosphate + Phosphate | cytosol | 4.1.1.33 | - | -